Organism: Pseudomonas aeruginosa
Category: Metabolic
Propagated by homology from PW001102

Summary:
Phospholipids are membrane components in P. aeruginosa. All phospholipids contain sn-glycerol-3-phosphate esterified with fatty acids at the sn-1 and sn-2 positions. The reaction starts from a glycerone phosphate (dihydroxyacetone phosphate) produced in glycolysis. The glycerone phosphate is transformed into an sn-glycerol 3-phosphate (glycerol 3 phosphate) by NADPH-driven glycerol-3-phosphate dehydrogenase. sn-Glycerol 3-phosphate is transformed to a 1-acyl-sn-glycerol 3-phosphate (lysophosphatidic acid). This can be achieved by an sn-glycerol-3-phosphate acyltransferase that interacts either with a long-chain acyl-CoA or with an acyl-[acp]. The 1-acyl-sn-glycerol 3-phosphate is transformed into a 1,2-diacyl-sn-glycerol 3-phosphate (phosphatidic acid) through a 1-acylglycerol-3-phosphate O-acyltransferase. This compound is then converted into a CPD-diacylglycerol through a CTP phosphatidate cytididyltransferase. CPD-diacylglycerol can be transformed either into an L-1-phosphatidylserine or an L-1-phosphatidylglycerol-phosphate through a phosphatidylserine synthase or a phosphatidylglycerophosphate synthase, respectively. The L-1-phosphatidylserine transforms into L-1-phosphatidylethanolamine through a phosphatidylserine decarboxylase. On the other hand, L-1-phosphatidylglycerol-phosphate gets transformed into an L-1-phosphatidyl-glycerol through a phosphatidylglycerophosphatase. These 2 products combine to produce a cardiolipin and an ethanolamine. The L-1 phosphatidyl-glycerol can also interact with cardiolipin synthase resulting in a glycerol and a cardiolipin.

Reactions:
1. Dihydroxyacetone phosphate + Hydrogen Ion + NADPH => NADP + Glycerol 3-phosphate; catalyst: glycerol-3-phosphate dehydrogenase (aerobic); EC 1.1.1.94
2. Glycerol 3-phosphate + 9,10-Methylenetetradecanoyl-CoA => Coenzyme A + LPA(15:0cycw5/0:0); catalyst: Glycerol-3-phosphate acyltransferase (plsB)
3. LPA(15:0cycw5/0:0) + acyl-[acp] => a holo-[acyl-carrier protein] + PA(15:0cycw5/16:0); EC 2.3.1.51
4. Cytidine triphosphate + Hydrogen Ion + PA(15:0cycw5/16:0) => CDP-DG(15:0cycw5/16:0) + Pyrophosphate
5. CDP-DG(15:0cycw5/16:0) + L-Serine => Cytidine monophosphate + Hydrogen Ion + PS(15:0cycw5/16:0)
6. Hydrogen Ion + PS(15:0cycw5/16:0) => Carbon dioxide + PE(15:0cycw5/16:0); catalyst: Phosphatidylserine decarboxylase proenzyme (psd)
7. LPA(15:0cycw5/0:0) + Palmityl-CoA => Coenzyme A + PA(15:0cycw5/16:0)
8. acyl-[acp] + Glycerol 3-phosphate => a holo-[acyl-carrier protein] + LPA(15:0cycw5/0:0); catalyst: Glycerol-3-phosphate acyltransferase (plsB); EC 2.3.1.15
9. CDP-DG(16:0/16:1(9Z)) + Glycerol 3-phosphate => PGP(16:0/16:1(9Z)) + Cytidine monophosphate + Hydrogen Ion
10. PGP(16:0/16:1(9Z)) + Water => PG(16:0/16:1(9Z)) + Phosphate; catalyst: phosphatidylglycerophosphatase
11. PG(16:0/16:1(9Z)) + PE(15:0cycw5/16:0) => Ethanolamine + CL(15:0cycw5/16:0/16:0/16:1(9Z))
12. PG(16:0/16:1(9Z)) + PG(15:0cycw5/16:0) => Glycerol + CL(15:0cycw5/16:0/16:0/16:1(9Z)); catalyst: cardiolipin synthase (clsA); EC 2.7.8.-

Linked pathways:
Glycolysis and Pyruvate Dehydrogenase (SMP0000807) via Dihydroxyacetone phosphate

Proteins:
Cardiolipin synthase A (clsA, B7V5T6); acyl-[acp]; Phosphatidylserine decarboxylase proenzyme (psd, A6VD70); Glycerol-3-phosphate acyltransferase (plsB, B7V2U0)

Metabolites:
9,10-Methylenetetradecanoyl-CoA; CDP-DG(15:0cycw5/16:0); CDP-DG(16:0/16:1(9Z)); CL(15:0cycw5/16:0/16:0/16:1(9Z)); Carbon dioxide; Coenzyme A; Cytidine monophosphate; Cytidine triphosphate; Dihydroxyacetone phosphate; Ethanolamine; Glycerol; Glycerol 3-phosphate; Hydrogen Ion; L-Serine; LPA(15:0cycw5/0:0); NADP; NADPH; PA(15:0cycw5/16:0); PE(15:0cycw5/16:0); PG(15:0cycw5/16:0); PG(16:0/16:1(9Z)); PGP(16:0/16:1(9Z)); PS(15:0cycw5/16:0); Palmityl-CoA; Phosphate; Pyrophosphate; Water; a holo-[acyl-carrier protein]

Pathway: Phospholipid Biosynthesis CL(15:0cycw5/16:0/16:0/16:1(9Z)) (SMP0121430, PW122738)